One subsystem of 1287066.3 (emmamglass/Bacterial_Pathogens_GENRE_Database), a genome-scale metabolic model of Enterococcus faecalis DENG1: 4 reactions and 4 genes.
The model file names no subsystems; reactions are grouped by the subsystem or pathway that their identifiers have in BiGG, VMH, KEGG or MetaCyc, so a group may be only a fragment of its pathway.
Gene identifiers with a prefix, such as efl:EF62_1757, appear to be sequence matches in KEGG and can belong to other species.

1. Valine--Pyruvate Aminotransferase, EC 2.6.1.66
   L-Valine + Pyruvate <=> 3-Methyl-2-oxobutanoate + L-Alanine  (cytosol)
   Genes: efl:EF62_1757 or bpsc:BBPC_0939

2. 2-Isopropylmalate Synthase, EC 2.3.3.13, 4.1.3.12
   H2O + Acetyl-CoA + 3-Methyl-2-oxobutanoate => 2-Isopropylmalate + CoA + H+  (cytosol)
   Genes: acel:acsn021_37080

3. Acetolactate Synthase, EC 2.2.1.6
   Pyruvate + H+ + 2-Oxobutyrate <=> CO2 + 2-Aceto-2-hydroxybutanoate  (cytosol)
   Genes: efl:EF62_1657

4. (S)-2-acetolactate pyruvate-lyase (carboxylating), EC 2.2.1.6, 4.1.3.18
   2 Pyruvate + H+ => CO2 + (2S)-2-hydroxy-2-methyl-3-oxobutanoate  (cytosol)
   Genes: efl:EF62_1657

Genes: efl:EF62_1757, bpsc:BBPC_0939, efl:EF62_1657, acel:acsn021_37080

Subsystem: Valine, leucine and isoleucine biosynthesis